Exchange and demand reactions in Enterococcus faecium Aus0004
Subsystem of 1155766.14 (emmamglass/PATHGENN), a genome-scale metabolic model of Enterococcus faecium Aus0004. It holds 43 reactions.

Boundary reactions, extracellular, both ways: Phosphate; HYXN; Pyridoxol; K+; L-Isoleucine; Na+; Folate; L-Methionine; L-Lysine; PAN; Riboflavin; Cl-; L-Tyrosine; Nicotinamide; Co2+; Cytosine; L-Tryptophan; Thyminose; Ca2+; L-Valine; Mg; L-Glutamate; Fe2+; L-Leucine; Mn2+; BIOT; L-Cysteine; L-Proline; L-Arginine; L-Histidine; L-Alanine; L-Asparagine; L-Aspartate; L-Glutamine; Glycine; L-Phenylalanine; L-Serine; L-Threonine; D-Glucose.

Boundary reactions, cytosol, both ways: Sulfite; Nitrate; NH3.

Boundary reactions, cytosol, leaves the system: Biomass.